bin1.mdl (vicru93/Community-scale-metabolic-modelling-in-AD): Arginine and proline metabolism
Organism: an organism or community that the file does not name
15 reactions and 22 genes.
The model file names no subsystems; reactions are grouped by the subsystem or pathway that their identifiers have in BiGG, VMH, KEGG or MetaCyc, so a group may be only a fragment of its pathway.

1. ATP:L-glutamate 5-phosphotransferase (rxn00179_c0), EC 2.7.2.11
   ATP + L-Glutamate -> ADP + L-Glutamyl 5-phosphate  (cytosol)
   Genes: Desemzia_incerta.CDS.1162 and Desemzia_incerta.CDS.1162_mRNA
   Rhea 14878, 14880; KEGG R00239; MetaNetX MNXR100277

2. L-glutamate-5-semialdehyde:NADP+ 5-oxidoreductase (phosphorylating) (rxn02373_c0), EC 1.2.1.41
   NADPH + H+ + L-Glutamyl 5-phosphate -> NADP + Phosphate + L-Glutamate5-semialdehyde  (cytosol)
   Genes: Desemzia_incerta.CDS.1163_mRNA and Desemzia_incerta.CDS.1163
   Rhea 19543, 19544; KEGG R03313; MetaNetX MNXR99896

3. L-glutamate 5-semialdehyde dehydratase (spontaneous) (rxn02374_c0)
   L-Glutamate5-semialdehyde -> H2O + H+ + 1-Pyrroline-5-carboxylate  (cytosol)
   Rhea 28237; KEGG R03314; MetaNetX MNXR99897, MNXR139188

4. L-Proline:NADP+ 5-oxidoreductase (rxn00931_c0), EC 1.5.1.2
   NADP + L-Proline <-> NADPH + 2 H+ + 1-Pyrroline-5-carboxylate  (cytosol)
   Genes: Desemzia_incerta.CDS.1556 and Desemzia_incerta.CDS.1556_mRNA
   Rhea 14111, 14107; KEGG R01251; MetaNetX MNXR102302, MNXR139030

5. L-Proline:NAD+ 5-oxidoreductase (rxn00929_c0), EC 1.5.1.2
   NAD + L-Proline <-> NADH + 2 H+ + 1-Pyrroline-5-carboxylate  (cytosol)
   Genes: Desemzia_incerta.CDS.1556 and Desemzia_incerta.CDS.1556_mRNA
   Rhea 14108; KEGG R01248; MetaNetX MNXR139029, MNXR102303

6. L-Ornithine:2-oxo-acid aminotransferase (rxn00467_c0), EC 2.6.1.13
   L-Glutamate + L-Glutamate5-semialdehyde -> 2-Oxoglutarate + Ornithine  (cytosol)
   Rhea 25163; KEGG R00667; MetaNetX MNXR102220

7. L-ornithine ammonia-lyase (cyclizing; L-proline-forming) (rxn00471_c0), EC 4.3.1.12
   Ornithine -> NH3 + L-Proline  (cytosol)
   Genes: Desemzia_incerta.CDS.580_mRNA and Desemzia_incerta.CDS.580
   Rhea 24371, 24369; KEGG R00671; MetaNetX MNXR102218

8. Carbamoyl-phosphate:L-ornithine carbamoyltransferase (rxn01019_c0), EC 2.1.3.3
   Ornithine + Carbamoylphosphate -> Phosphate + H+ + Citrulline  (cytosol)
   Genes: Desemzia_incerta.CDS.1874 and Desemzia_incerta.CDS.1874_mRNA
   Rhea 19516; KEGG R01398; MetaNetX MNXR102137, MNXR141874

9. L-ornithine carboxy-lyase (putrescine-forming) (rxn00470_c0), EC 4.1.1.17
   Ornithine + H+ -> CO2 + Putrescine  (cytosol)
   Rhea 22967, 22965; KEGG R00670; MetaNetX MNXR102209

10. Acetyl-CoA:L-glutamate N-acetyltransferase (rxn00192_c0), EC 2.3.1.1
   Acetyl-CoA + L-Glutamate -> CoA + H+ + N-Acetyl-L-glutamate  (cytosol)
   Genes: Desemzia_incerta.CDS.1226 and Desemzia_incerta.CDS.1892_mRNA and Desemzia_incerta.CDS.1047_mRNA and Desemzia_incerta.CDS.1719_mRNA and Desemzia_incerta.CDS.1719 and Desemzia_incerta.CDS.1892 and Desemzia_incerta.CDS.1226_mRNA and Desemzia_incerta.CDS.1047
   Rhea 24295; KEGG R00259; MetaNetX MNXR95259

11. L-Arginine iminohydrolase (rxn00395_c0), EC 3.5.3.6
   H2O + L-Arginine -> NH3 + Citrulline  (cytosol)
   Genes: Desemzia_incerta.CDS.1875_mRNA and Desemzia_incerta.CDS.1875
   Rhea 19600; KEGG R00552; MetaNetX MNXR95941, MNXR141840

12. 4-Aminobutyraldehyde:NAD+ oxidoreductase (rxn01459_c0), EC 1.2.1.3
   H2O + NADP + 4-Aminobutanal -> NADPH + 2 H+ + GABA  (cytosol)
   Genes: Desemzia_incerta.CDS.812_mRNA and Desemzia_incerta.CDS.812
   Rhea 30806; KEGG R01986; MetaNetX MNXR94991

13. 4-aminobutanal:NAD+ 1-oxidoreductase (rxn01851_c0), EC 1.2.1.19, 1.2.1.3, 1.2.1.-
   H2O + NAD + 4-Aminobutanal -> NADH + 2 H+ + GABA  (cytosol)
   Genes: Desemzia_incerta.CDS.812_mRNA and Desemzia_incerta.CDS.812
   Rhea 19106, 19108; KEGG R02549; MetaNetX MNXR95191

14. rxn05129 (rxn05129_c0)
   Phosphocreatine -> Phosphate + Creatinine  (cytosol)
   KEGG R07420; MetaNetX MNXR111061

15. 2,3-diketo-5-methylthio-1-phosphopentane degradation reaction (rxn08349_c0)
   3 H2O + 2 NAD + 2,3-diketo5-methylthio-1-phosphopentane -> 4-methylthio 2-oxobutyrate + 2 NADH + Phosphate + Formate + 4 H+  (cytosol)
   MetaNetX MNXR138248